One subsystem of Path2Models BMID000000141697, a genome-scale metabolic model of Blattabacterium sp. (Mastotermes darwiniensis) str. MADAR: 14 reactions and 10 genes.
The model assigns no subsystems; reactions are grouped by the KEGG pathway of their KEGG reaction, so a group may be only a fragment of its pathway. Arrows are two-way because the pipeline did not curate directions.

1. UDP-N-acetylmuramoyl-L-alanyl-D-glutamyl-meso-2,6-diaminoheptanedioate:D-alanyl-D-alanine ligase(ADP-forming), EC 6.3.2.10, 6.3.2.15
   H(+) + UDP-N-acetylmuramoyl-L-alanyl-D-glutamyl-6-carboxy-L-lysyl-D-alanyl-D-alanine + ADP + phosphate <=> UDP-N-acetylmuramoyl-L-alanyl-D-gamma-glutamyl-meso-2,6-diaminoheptanedioate(4-) + ATP + D-alanyl-D-alanine  (intracellular)
   Genes: MADAR_512

2. UDP-N-acetylmuramoyl-L-alanyl-D-glutamyl-L-lysine:alanyl-D-alanine ligase (ADP-forming), EC 6.3.2.10
   H(+) + ADP + UDP-N-acetyl-alpha-D-muramoyl-L-alanyl-gamma-D-glutamyl-L-lysyl-D-alanyl-D-alanine + phosphate <=> ATP + D-alanyl-D-alanine + UDP-N-acetylmuramoyl-L-alanyl-D-gamma-glutamyl-L-lysine(3-)  (intracellular)
   Genes: MADAR_512

3. D-alanine:D-alanine ligase (ADP-forming), EC 6.3.2.4
   H(+) + D-alanyl-D-alanine + ADP + phosphate <=> 2 D-alanine zwitterion + ATP  (intracellular)
   Genes: MADAR_486

4. UDP-N-acetylmuramoyl-L-alanyl-D-glutamate:(L)-meso-2,6-diaminoheptanedioate gamma-ligase (ADP-forming), EC 6.3.2.13
   H(+) + UDP-N-acetylmuramoyl-L-alanyl-D-gamma-glutamyl-meso-2,6-diaminoheptanedioate(4-) + ADP + phosphate <=> ATP + meso-2,6-diaminopimelic acid dizwitterion + UDP-N-acetylmuramoyl-L-alanyl-D-glutamate(4-)  (intracellular)
   Genes: MADAR_121

5. UDP-N-acetylmuramoyl-L-alanine:D-glutamate ligase(ADP-forming), EC 6.3.2.9
   H(+) + ADP + phosphate + UDP-N-acetylmuramoyl-L-alanyl-D-glutamate(4-) <=> UDP-N-acetylmuramoyl-L-alaninate(3-) + ATP + D-glutamate  (intracellular)
   Genes: MADAR_119

6. UDP-N-acetylmuramate:L-alanine ligase (ADP-forming), EC 6.3.2.8
   H(+) + UDP-N-acetylmuramoyl-L-alaninate(3-) + ADP + phosphate <=> ATP + L-alanine zwitterion + UDP-N-acetyl-alpha-D-muramate  (intracellular)
   Genes: MADAR_116

7. UDP-N-acetylmuramate:NADP+ oxidoreductase, EC 1.1.1.158
   H(+) + NADH(2-) + UDP-N-acetyl-3-O-(1-carboxylatovinyl)-alpha-D-glucosamine <=> UDP-N-acetyl-alpha-D-muramate + NAD(+)  (intracellular)
   Genes: MADAR_107

8. UDP-N-acetylmuramate:NADP+ oxidoreductase, EC 1.1.1.158
   H(+) + UDP-N-acetyl-3-O-(1-carboxylatovinyl)-alpha-D-glucosamine + NADPH <=> NADP(+) + UDP-N-acetyl-alpha-D-muramate  (intracellular)
   Genes: MADAR_107

9. undecaprenyl-diphosphate phosphohydrolase, EC 3.6.1.27
   H2O + Undecaprenyl diphosphate <=> H(+) + ditrans,octacis-undecaprenyl phosphate + phosphate  (intracellular)
   Genes: MADAR_094

10. UDPMurAc(oyl-L-Ala-D-gamma-Glu-L-Lys-D-Ala-D-Ala):undecaprenyl-phosphate phospho-N-acetylmuramoyl-pentapeptide-transferase, EC 2.7.8.13
   undecaprenyldiphosphonato-N-acetylmuramoyl-L-alanyl-D-gamma-glutamyl-L-lysyl-D-alanyl-D-alanine + UMP(2-) <=> UDP-N-acetyl-alpha-D-muramoyl-L-alanyl-gamma-D-glutamyl-L-lysyl-D-alanyl-D-alanine + ditrans,octacis-undecaprenyl phosphate  (intracellular)
   Genes: MADAR_120

11. UDP-N-acetylmuramoyl-L-alanyl-gamma-D-glutamyl-meso-2,6-diaminopimeloyl-D-alanyl-D-alanine:undecaprenyl-phosphate phospho-N-acetylmuramoyl-pentapeptide-transferase, EC 2.7.8.13
   UDP-N-acetylmuramoyl-L-alanyl-D-glutamyl-6-carboxy-L-lysyl-D-alanyl-D-alanine + ditrans,octacis-undecaprenyl phosphate <=> N-acetylmuramoyl-L-alanyl-D-glutamyl-meso-2,6-diaminopimelyl-D-alanyl-D-alanine-diphosphoundecaprenol + UMP(2-)  (intracellular)
   Genes: MADAR_120

12. UDP-N-acetyl-D-glucosamine:undecaprenyl-diphospho-N-acetylmuramoyl-L-alanyl-gamma-D-glutamyl-meso-2,6-diaminopimeloyl-D-alanyl-D-alanine 4-beta-N-acetylglucosaminlytransferase, EC 2.4.1.227
   H(+) + N-acetylmuramoyl-L-alanyl-D-glutamyl-meso-2,6-diaminopimelyl-D-alanyl-D-alanine-diphosphoundecaprenyl-N-acetylglucosamine + UDP <=> N-acetylmuramoyl-L-alanyl-D-glutamyl-meso-2,6-diaminopimelyl-D-alanyl-D-alanine-diphosphoundecaprenol + UDP-N-acetyl-alpha-D-glucosamine(2-)  (intracellular)
   Genes: MADAR_117

13. Phosphoenolpyruvate:UDP-N-acetyl-D-glucosamine 1-carboxyvinyl-transferase, EC 2.5.1.7
   UDP-N-acetyl-alpha-D-glucosamine(2-) + phosphoenolpyruvate <=> UDP-N-acetyl-3-O-(1-carboxylatovinyl)-alpha-D-glucosamine + phosphate  (intracellular)
   Genes: MADAR_476

14. UDP-N-acetyl-D-glucosamine:N-acetyl-alpha-D-muramyl(oyl-L-Ala-gamma-D-Glu-L-Lys-D-Ala-D-Ala)-diphosphoundecaprenol 4-beta-N-acetylglucosaminlytransferase, EC 2.4.1.227
   H(+) + undecaprenyldiphosphonato-N-acetyl-(N-acetylglucosaminyl)muramoyl-L-alanyl-gamma-D-glutamyl-L-lysyl-D-alanyl-D-alanine + UDP <=> undecaprenyldiphosphonato-N-acetylmuramoyl-L-alanyl-D-gamma-glutamyl-L-lysyl-D-alanyl-D-alanine + UDP-N-acetyl-alpha-D-glucosamine(2-)  (intracellular)
   Genes: MADAR_117

Genes: MADAR_512, MADAR_121, MADAR_116, MADAR_119, MADAR_476, MADAR_107, MADAR_094, MADAR_117, MADAR_120, MADAR_486

Subsystem: Peptidoglycan biosynthesis